Ascorbate and aldarate metabolism in Bacteroides sp. CAG:875 & sp. 2789STDY5834845 (metagenomic species pangenome msp_0101)
Subsystem of Gut microbiome atlas model msp_0101, a genome-scale metabolic model of Bacteroides sp. CAG:875 & sp. 2789STDY5834845 (metagenomic species pangenome msp_0101). It holds 3 reactions.
The model file names no subsystems; reactions are grouped by the subsystem or pathway that their identifiers have in BiGG, VMH, KEGG or MetaCyc, so a group may be only a fragment of its pathway.

1. D-Glucuronolactone:NAD+ oxidoreductase, EC 1.2.1.3
   2 H2O + NAD + Glucurone => NADH + 3 H+ + D-Glucarate  (cytosol)

2. rxn07489, EC 3.1.3.-
   H2O + L-Galactose 1-phosphate => Phosphate + H+ + L-Galactose  (cytosol)

3. rxn07490, EC 1.1.1.122
   NAD + L-Galactose <=> NADH + H+ + L-Galactono-1,4-lactone  (cytosol)